# Oxidative phosphorylation - Escherichia coli O18:K1 PMV-1 (ExPEC)
KEGG pathway ecoi00190
Organism: Escherichia coli O18:K1 PMV-1 (ExPEC) (Prokaryotes > Bacteria > Enterobacteria > Escherichia)
Genes are placed on KEGG's reference pathway by orthology. The organism may not use every step.
Class: Metabolism > Energy metabolism

## Reactions
- Succinate + Quinone => Fumarate + Hydroquinone. Quinone + Succinate <=> Hydroquinone + Fumarate (R02164, EC 1.3.5.1). Catalysed by succinate dehydrogenase flavoprotein subunit: sdhA (ECOPMV1_00727); succinate dehydrogenase iron-sulfur subunit: sdhB (ECOPMV1_00728); succinate dehydrogenase cytochrome b subunit: sdhC (ECOPMV1_00725); succinate dehydrogenase membrane anchor subunit: sdhD (ECOPMV1_00726); succinate dehydrogenase flavoprotein subunit: frdA (ECOPMV1_04617); succinate dehydrogenase iron-sulfur subunit: frdB (ECOPMV1_04616); succinate dehydrogenase subunit C: frdC (ECOPMV1_04615); succinate dehydrogenase subunit D: frdD (ECOPMV1_04614).
- Ubiquinone + NADH + H+ => Ubiquinol + NAD+. Ubiquinone + NADH + H+ + 4 H+ <=> Ubiquinol + NAD+ + 4 H+ (R11945, EC 7.1.1.2). Catalysed by NADH-quinone oxidoreductase subunit A: ndhC (ECOPMV1_02446); NADH-quinone oxidoreductase subunit B: nuoB (ECOPMV1_02445); NADH-quinone oxidoreductase subunit E: nuoE (ECOPMV1_02443); NADH-quinone oxidoreductase subunit F: nuoF (ECOPMV1_02442); NADH-quinone oxidoreductase subunit G: nuoG (ECOPMV1_02441); NADH-quinone oxidoreductase subunit H: nuoH (ECOPMV1_02440); NADH-quinone oxidoreductase subunit I: nuoI (ECOPMV1_02439); NADH-quinone oxidoreductase subunit J: nuoJ (ECOPMV1_02438); NADH-quinone oxidoreductase subunit K: nuoK (ECOPMV1_02437); NADH-quinone oxidoreductase subunit L: nuoL (ECOPMV1_02436); NADH-quinone oxidoreductase subunit M: nuoM (ECOPMV1_02435); NADH-quinone oxidoreductase subunit N: nuoN (ECOPMV1_02434); NADH-quinone oxidoreductase subunit C/D: nuoC (ECOPMV1_02444).

## Other genes on the map
- ndh (ECOPMV1_01188): NADH dehydrogenase [K03885; EC 1.6.5.9]
- cyoE (ECOPMV1_00414): Protoheme IX farnesyltransferase [K02257; EC 2.5.1.141]
- cyoD (ECOPMV1_00415): Cytochrome o ubiquinol oxidase protein CyoD [K02300]
- cyoC (ECOPMV1_00416): Cytochrome o ubiquinol oxidase subunit 3 [K02299]
- cyoB (ECOPMV1_00417): Ubiquinol oxidase subunit 1 [K02298; EC 7.1.1.3]
- cyoA (ECOPMV1_00418): Ubiquinol oxidase subunit 2 precursor [K02297; EC 7.1.1.3]
- cydA (ECOPMV1_00735): Cytochrome d ubiquinol oxidase subunit 1 [K00425; EC 7.1.1.7]
- appC (ECOPMV1_01008): Cytochrome bd-II oxidase subunit 1 [K00425; EC 7.1.1.7]
- cydB (ECOPMV1_00736): Cytochrome d ubiquinol oxidase subunit 2 [K00426; EC 7.1.1.7]
- appB (ECOPMV1_01009): Cytochrome bd-II oxidase subunit 2 [K00426; EC 7.1.1.7]
- ybgT (ECOPMV1_00737): hypothetical protein [K00424; EC 7.1.1.7]
- yccB (ECOPMV1_01010): hypothetical protein [K22501; EC 7.1.1.7]
- atpA (ECOPMV1_04072): ATP synthase subunit alpha [K02111; EC 7.1.2.2, 7.2.2.1]
- atpD (ECOPMV1_04070): ATP synthase subunit beta [K02112; EC 7.1.2.2, 7.2.2.1]
- atpG (ECOPMV1_04071): F-ATPase gamma subunit [K02115]
- atpH (ECOPMV1_04073): F-type ATPase subunit delta [K02113]
- atpC (ECOPMV1_04069): F-ATPase epsilon subunit [K02114]
- atpB (ECOPMV1_04076): F-ATPase subunit 6 [K02108]
- atpF (ECOPMV1_04074): F-type ATPase subunit b [K02109]
- atpE (ECOPMV1_04075): Lipid-binding protein [K02110]
- ppa (ECOPMV1_04695): Inorganic pyrophosphatase [K01507; EC 3.6.1.1]
- ppk (ECOPMV1_02682): Polyphosphate kinase [K00937; EC 2.7.4.1]

## Modules complete in this genome
- Fumarate reductase, prokaryotes (M00150)
- Cytochrome bd ubiquinol oxidase (M00153)
- NADH:quinone oxidoreductase, prokaryotes (M00144)
- Succinate dehydrogenase, prokaryotes (M00149)
- Cytochrome o ubiquinol oxidase (M00417)
- F-type ATPase, prokaryotes and chloroplasts (M00157)
